A KEGG organism pathway
Organism: Caproicibacterium argilliputei (Prokaryotes > Bacteria > Clostridia > Caproicibacterium)
Projected from a reference pathway through KEGG orthologs, so not all of it need apply to this organism.
Only part of this genome's gene assignments is listed here. (part 2 of 2)

Further reactions:
- Phenylpyruvate <=> L-Phenylalanine. L-Phenylalanine + 2-Oxoglutarate <=> Phenylpyruvate + L-Glutamate (R00694, EC 2.6.1.9). Catalysed by histidinol-phosphate aminotransferase: PXC00_06910, PXC00_11110.
- L-Arogenate <=> L-Phenylalanine. L-Arogenate <=> L-Phenylalanine + H2O + CO2 (R00691, EC 4.2.1.51). Catalysed by chorismate mutase / prephenate dehydratase: PXC00_01485.
- Glucosyl-4,4'-diaponeurosporenoate <=> Staphyloxanthin (R07656, EC 2.3.1.-). Catalysed by glycosyl-4,4'-diaponeurosporenoate acyltransferase: PXC00_02195.
- trans,trans-Farnesyl diphosphate <=> di-trans,poly-cis-Undecaprenyl diphosphate. trans,trans-Farnesyl diphosphate + 8 Isopentenyl diphosphate <=> di-trans,poly-cis-Undecaprenyl diphosphate + 8 Diphosphate (R06447, EC 2.5.1.31). Catalysed by undecaprenyl diphosphate synthase: PXC00_06865.
- Acyl-carrier protein + Malonyl-CoA <=> Malonyl-[acyl-carrier protein]. Malonyl-CoA + Acyl-carrier protein <=> CoA + Malonyl-[acyl-carrier protein] (R01626, EC 2.3.1.39). Catalysed by [acyl-carrier-protein] S-malonyltransferase: PXC00_06775.
- Acetyl-CoA <=> Malonyl-CoA. ATP + Acetyl-CoA + HCO3- <=> ADP + Orthophosphate + Malonyl-CoA (R00742, EC 6.4.1.2). Catalysed by acetyl-CoA carboxylase, biotin carboxylase subunit: accC (PXC00_06800); acetyl-CoA carboxylase carboxyl transferase subunit alpha: accA (PXC00_06810); acetyl-CoA carboxylase carboxyl transferase subunit beta: accD (PXC00_06805); acetyl-CoA carboxylase biotin carboxyl carrier protein: accB (PXC00_06790).
- cis-beta-D-Glucosyl-2-hydroxycinnamate <=> cis-2-Hydroxycinnamate. cis-beta-D-Glucosyl-2-hydroxycinnamate + H2O <=> cis-2-Hydroxycinnamate + D-Glucose (R04998, EC 3.2.1.21). Catalysed by beta-glucosidase: PXC00_01080, PXC00_01100, PXC00_01850, PXC00_02640, PXC00_10370; beta-glucosidase: PXC00_01920, PXC00_02090, PXC00_02255.
- Malonyl-CoA <=> Dodecanoyl-[acyl-carrier protein]. Malonyl-CoA + Acetyl-CoA <=> Dodecanoyl-[acyl-carrier protein] (R11671). Catalysed by 3-oxoacyl-[acyl-carrier protein] reductase: fabG (PXC00_06780), fabG (PXC00_12850); [acyl-carrier-protein] S-malonyltransferase: PXC00_06775.
- Glycerone phosphate <=> sn-Glycerol 1-phosphate. sn-Glycerol 1-phosphate + NAD+ <=> Glycerone phosphate + NADH + H+ (R05679, EC 1.1.1.261). Catalysed by glycerol-1-phosphate dehydrogenase [NAD(P)+]: PXC00_09075.
- Glycerone phosphate <=> sn-Glycerol 1-phosphate. sn-Glycerol 1-phosphate + NADP+ <=> Glycerone phosphate + NADPH + H+ (R05680, EC 1.1.1.261). Catalysed by glycerol-1-phosphate dehydrogenase [NAD(P)+]: PXC00_09075.
- Pyruvate <=> Phosphoenolpyruvate. ATP + Pyruvate <=> ADP + Phosphoenolpyruvate (R00200, EC 2.7.1.40). Catalysed by pyruvate kinase: pyk (PXC00_08170).
- Pyruvate <=> Acetyl-CoA. 2 Reduced ferredoxin + Acetyl-CoA + CO2 + 2 H+ <=> 2 Oxidized ferredoxin + Pyruvate + CoA (R01196, EC 1.2.7.1). Catalysed by pyruvate-ferredoxin/flavodoxin oxidoreductase: nifJ (PXC00_12685).
- Oxaloacetate <=> Phosphoenolpyruvate. GTP + Oxaloacetate <=> GDP + Phosphoenolpyruvate + CO2 (R00431, EC 4.1.1.32). Catalysed by phosphoenolpyruvate carboxykinase (GTP): PXC00_12815.
- Oxaloacetate <=> Phosphoenolpyruvate. ITP + Oxaloacetate <=> IDP + Phosphoenolpyruvate + CO2 (R00726, EC 4.1.1.32). Catalysed by phosphoenolpyruvate carboxykinase (GTP): PXC00_12815.
- Dopamine <=> 3,4-Dihydroxyphenylacetaldehyde. Dopamine + H2O + Oxygen <=> 3,4-Dihydroxyphenylacetaldehyde + Ammonia + Hydrogen peroxide (R04300, EC 1.4.3.4). Catalysed by monoamine oxidase: PXC00_07970.
- L-Tyrosine <=> 3-(4-Hydroxyphenyl)pyruvate. L-Tyrosine + 2-Oxoglutarate <=> 3-(4-Hydroxyphenyl)pyruvate + L-Glutamate (R00734, EC 2.6.1.9). Catalysed by histidinol-phosphate aminotransferase: PXC00_06910, PXC00_11110.
- Dimethylallyl diphosphate <=> tRNA containing 6-isopentenyladenosine. Dimethylallyl diphosphate + tRNA adenine <=> Diphosphate + tRNA containing 6-isopentenyladenosine (R01122, EC 2.5.1.75). Catalysed by tRNA dimethylallyltransferase: miaA (PXC00_08830).
- Menaquinone <=> Menaquinol. Menaquinone + H+ + NADH <=> Menaquinol + NAD+ (R02964, EC 1.6.5.2). Catalysed by NAD(P)H dehydrogenase (quinone): PXC00_04520.
- Phylloquinol <=> Phylloquinone. Phylloquinone + NADH + H+ <=> Phylloquinol + NAD+ (R03816, EC 1.6.5.2). Catalysed by NAD(P)H dehydrogenase (quinone): PXC00_04520.
- L-Glutamate <=> 2-Oxoglutarate. 2 L-Glutamate + NADP+ <=> L-Glutamine + 2-Oxoglutarate + NADPH + H+ (R00114, EC 1.4.1.13). Catalysed by glutamate synthase (NADPH) small chain: gltA (PXC00_07230).
- L-Glutamate <=> L-Glutamyl 5-phosphate. ATP + L-Glutamate <=> ADP + L-Glutamyl 5-phosphate (R00239, EC 2.7.2.11). Catalysed by glutamate 5-kinase: proB (PXC00_13695).
- L-Glutamate <=> N-Acetyl-L-glutamate. Acetyl-CoA + L-Glutamate <=> CoA + N-Acetyl-L-glutamate (R00259, EC 2.3.1.1). Catalysed by glutamate N-acetyltransferase / amino-acid N-acetyltransferase: argJ (PXC00_13265).
- N-Acetyl-L-glutamate <=> N-Acetyl-L-glutamate 5-phosphate. ATP + N-Acetyl-L-glutamate <=> ADP + N-Acetyl-L-glutamate 5-phosphate (R02649, EC 2.7.2.8). Catalysed by acetylglutamate kinase: argB (PXC00_13260).
- 3-Phospho-D-glycerate <=> 3-Phospho-D-glyceroyl phosphate. ATP + 3-Phospho-D-glycerate <=> ADP + 3-Phospho-D-glyceroyl phosphate (R01512, EC 2.7.2.3). Catalysed by phosphoglycerate kinase: pgk (PXC00_12645).
- 3-Phospho-D-glycerate <=> 3-Phosphonooxypyruvate. 3-Phospho-D-glycerate + NAD+ <=> 3-Phosphonooxypyruvate + NADH + H+ (R01513, EC 1.1.1.95). Catalysed by D-3-phosphoglycerate dehydrogenase / 2-oxoglutarate reductase: PXC00_02465, PXC00_11070.
- L-Serine <=> Pyruvate. L-Serine <=> Pyruvate + Ammonia (R00220, EC 4.3.1.17, 4.3.1.19). Catalysed by L-serine dehydratase: sdaAA (PXC00_06970), sdaAB (PXC00_06975); threonine dehydratase: ilvA (PXC00_01470).
- O-Phospho-L-serine <=> 3-Phosphonooxypyruvate. O-Phospho-L-serine + 2-Oxoglutarate <=> 3-Phosphonooxypyruvate + L-Glutamate (R04173, EC 2.6.1.52). Catalysed by phosphoserine aminotransferase: serC (PXC00_02460).
- L-Cystathionine <=> L-Homocysteine. L-Cystathionine + H2O <=> L-Homocysteine + Ammonia + Pyruvate (R01286, EC 4.4.1.13). Catalysed by cysteine-S-conjugate beta-lyase: PXC00_01750.
- 2-(2'-Methylthio)ethylmalic acid <=> 3-(2'-Methylthio)ethylmalic acid (R08620, EC 4.2.1.170). Catalysed by 3-isopropylmalate/(R)-2-methylmalate dehydratase large subunit: leuC.
- 2-Oxo-5-methylthiopentanoic acid <=> Homomethionine. 2-Oxo-5-methylthiopentanoic acid + L-Amino acid <=> Homomethionine + 2-Oxo acid (R08622, EC 2.6.1.-). Catalysed by branched-chain amino acid aminotransferase: PXC00_05520.
- L-Homocysteine <=> L-Methionine. 5-Methyltetrahydropteroyltri-L-glutamate + L-Homocysteine <=> Tetrahydropteroyltri-L-glutamate + L-Methionine (R04405, EC 2.1.1.14). Catalysed by 5-methyltetrahydropteroyltriglutamate--homocysteine methyltransferase: metE (PXC00_09535).
- D-Glycerate <=> 2-Phospho-D-glycerate. D-Glycerate + ATP <=> 2-Phospho-D-glycerate + ADP (R08572, EC 2.7.1.165). Catalysed by glycerate 2-kinase: PXC00_11665.
- 2-Phospho-D-glycerate <=> Phosphoenolpyruvate. 2-Phospho-D-glycerate <=> Phosphoenolpyruvate + H2O (R00658, EC 4.2.1.11). Catalysed by enolase 1/2/3: eno (PXC00_07415).
- 2-Phospho-D-glycerate <=> 3-Phospho-D-glycerate (R01518, EC 5.4.2.12). Catalysed by 2,3-bisphosphoglycerate-independent phosphoglycerate mutase: gpmI (PXC00_12655).
- Ammonia <=> L-Glutamine. L-Glutamine + H2O <=> L-Glutamate + Ammonia (R00256, EC 6.3.5.5). Catalysed by carbamoyl-phosphate synthase large subunit: carB; carbamoyl-phosphate synthase small subunit: PXC00_05575.
- L-Proline <=> (S)-1-Pyrroline-5-carboxylate. L-Proline + NAD+ <=> (S)-1-Pyrroline-5-carboxylate + NADH + H+ (R01248, EC 1.5.1.2). Catalysed by pyrroline-5-carboxylate reductase: proC (PXC00_10865).
- L-Proline <=> (S)-1-Pyrroline-5-carboxylate. L-Proline + NADP+ <=> (S)-1-Pyrroline-5-carboxylate + NADPH + H+ (R01251, EC 1.5.1.2). Catalysed by pyrroline-5-carboxylate reductase: proC.
- Links Glycerol and Glycerone. Glycerol + NAD+ <=> Glycerone + NADH + H+ (R01034, EC 1.1.1.6). Catalysed by glycerol dehydrogenase: PXC00_01390.
- Links Triacylglycerol and 1,2-Diacyl-sn-glycerol. Triacylglycerol + H2O <=> 1,2-Diacyl-sn-glycerol + Fatty acid (R02250, EC 3.1.1.3). Catalysed by triacylglycerol lipase: PXC00_05810.
- Phosphatidate <=> CDP-diacylglycerol. CTP + Phosphatidate <=> Diphosphate + CDP-diacylglycerol (R01799, EC 2.7.7.41). Catalysed by phosphatidate cytidylyltransferase: PXC00_06870.
- Phosphatidate <=> 1-Acyl-sn-glycerol 3-phosphate. Phosphatidate + CoA <=> 1-Acyl-sn-glycerol 3-phosphate + Acyl-CoA (R02241, EC 2.3.1.51). Catalysed by 1-acyl-sn-glycerol-3-phosphate acyltransferase: PXC00_06570, PXC00_06575.
- 1,2-Diacyl-sn-glycerol <=> Phosphatidate. ATP + 1,2-Diacyl-sn-glycerol <=> ADP + Phosphatidate (R02240, EC 2.7.1.107). Catalysed by diacylglycerol kinase (ATP): PXC00_00715.
- ADP <=> ATP. ATP + NDP <=> ADP + Nucleoside triphosphate (R00331, EC 2.7.4.6). Catalysed by nucleoside-diphosphate kinase: PXC00_02165.
- L-Glutamate 5-semialdehyde <=> L-Glutamyl 5-phosphate. L-Glutamate 5-semialdehyde + Orthophosphate + NADP+ <=> L-Glutamyl 5-phosphate + NADPH + H+ (R03313, EC 1.2.1.41). Catalysed by glutamate-5-semialdehyde dehydrogenase: PXC00_13690.
- N-Acetyl-L-glutamate 5-semialdehyde <=> N-Acetyl-L-glutamate 5-phosphate. N-Acetyl-L-glutamate 5-semialdehyde + Orthophosphate + NADP+ <=> N-Acetyl-L-glutamate 5-phosphate + NADPH + H+ (R03443, EC 1.2.1.38). Catalysed by N-acetyl-gamma-glutamyl-phosphate reductase: argC (PXC00_13270).
- sn-Glycerol 3-phosphate <=> Glycerone phosphate. sn-Glycerol 3-phosphate + NAD+ <=> Glycerone phosphate + NADH + H+ (R00842, EC 1.1.1.94). Catalysed by glycerol-3-phosphate dehydrogenase (NAD(P)+): PXC00_08330.
- sn-Glycerol 3-phosphate <=> Glycerone phosphate. sn-Glycerol 3-phosphate + NADP+ <=> Glycerone phosphate + NADPH + H+ (R00844, EC 1.1.1.94). Catalysed by glycerol-3-phosphate dehydrogenase (NAD(P)+): PXC00_08330.
- sn-Glycerol 3-phosphate <=> 1-Acyl-sn-glycerol 3-phosphate. Acyl phosphate + sn-Glycerol 3-phosphate <=> 1-Acyl-sn-glycerol 3-phosphate + Orthophosphate (R12241, EC 2.3.1.275). Catalysed by acyl phosphate:glycerol-3-phosphate acyltransferase: plsY (PXC00_07380).
- D-Ribulose 5-phosphate <=> D-Xylulose 5-phosphate (R01529, EC 5.1.3.1). Catalysed by ribulose-phosphate 3-epimerase: rpe (PXC00_13760).
- D-Fructose 6-phosphate <=> D-Fructose 1,6-bisphosphate. ATP + D-Fructose 6-phosphate <=> ADP + D-Fructose 1,6-bisphosphate (R00756, EC 2.7.1.11). Catalysed by 6-phosphofructokinase 1: pfkA (PXC00_09375); ATP-dependent phosphofructokinase / diphosphate-dependent phosphofructokinase: PXC00_08775.
- D-Fructose 1,6-bisphosphate <=> Glycerone phosphate + D-Glyceraldehyde 3-phosphate (R01068, EC 4.1.2.13). Catalysed by fructose-bisphosphate aldolase, class II: fba (PXC00_00575).
- D-Glyceraldehyde 3-phosphate <=> Glycerone phosphate (R01015, EC 5.3.1.1). Catalysed by triosephosphate isomerase (TIM): tpiA (PXC00_12650).
- D-Glyceraldehyde 3-phosphate <=> 3-Phospho-D-glyceroyl phosphate. D-Glyceraldehyde 3-phosphate + Orthophosphate + NAD+ <=> 3-Phospho-D-glyceroyl phosphate + NADH + H+ (R01061, EC 1.2.1.12). Catalysed by glyceraldehyde 3-phosphate dehydrogenase (phosphorylating): gap (PXC00_12590).
- D-Glyceraldehyde 3-phosphate + D-Fructose 6-phosphate <=> D-Erythrose 4-phosphate + D-Xylulose 5-phosphate. D-Fructose 6-phosphate + D-Glyceraldehyde 3-phosphate <=> D-Erythrose 4-phosphate + D-Xylulose 5-phosphate (R01067, EC 2.2.1.1). Catalysed by transketolase: PXC00_07995, PXC00_08000.
- D-Glyceraldehyde 3-phosphate + Sedoheptulose 7-phosphate <=> D-Xylulose 5-phosphate + D-Ribose 5-phosphate. Sedoheptulose 7-phosphate + D-Glyceraldehyde 3-phosphate <=> D-Ribose 5-phosphate + D-Xylulose 5-phosphate (R01641, EC 2.2.1.1). Catalysed by transketolase: PXC00_07995, PXC00_08000.
- D-Ribose 5-phosphate <=> 5-Phospho-alpha-D-ribose 1-diphosphate. ATP + D-Ribose 5-phosphate <=> AMP + 5-Phospho-alpha-D-ribose 1-diphosphate (R01049, EC 2.7.6.1). Catalysed by ribose-phosphate pyrophosphokinase: PXC00_00090.
- D-Ribose 5-phosphate <=> D-Ribulose 5-phosphate (R01056, EC 5.3.1.6). Catalysed by ribose 5-phosphate isomerase B: rpiB (PXC00_05355).
- D-Fructose 6-phosphate <=> D-Fructose 1,6-bisphosphate. Diphosphate + D-Fructose 6-phosphate <=> Orthophosphate + D-Fructose 1,6-bisphosphate (R00764, EC 2.7.1.90). Catalysed by ATP-dependent phosphofructokinase / diphosphate-dependent phosphofructokinase: PXC00_08775.
- L-2-Aminoadipate <=> 2-Oxoadipate. L-2-Aminoadipate + 2-Oxoglutarate <=> 2-Oxoadipate + L-Glutamate (R01939, EC 2.6.1.39). Catalysed by 2-aminoadipate transaminase: PXC00_11350.
- Indole <=> L-Tryptophan. L-Serine + Indole <=> L-Tryptophan + H2O (R00674, EC 4.2.1.20). Catalysed by tryptophan synthase alpha chain: trpA; tryptophan synthase beta chain: trpB.
- Propanoyl-CoA <=> (S)-Methylmalonyl-CoA. ATP + Propanoyl-CoA + HCO3- <=> ADP + Orthophosphate + (S)-Methylmalonyl-CoA (R01859, EC 6.4.1.3). Catalysed by propionyl-CoA carboxylase beta subunit: PXC00_07335.
- Prephenate <=> 3-(4-Hydroxyphenyl)pyruvate. Prephenate + NAD+ <=> 3-(4-Hydroxyphenyl)pyruvate + CO2 + NADH + H+ (R01728, EC 1.3.1.12). Catalysed by prephenate dehydrogenase: PXC00_01505.
- Isocitrate <=> Oxalosuccinate. Isocitrate + NADP+ <=> Oxalosuccinate + NADPH + H+ (R01899, EC 1.1.1.42). Catalysed by isocitrate dehydrogenase: PXC00_05900.
- Oxalosuccinate <=> 2-Oxoglutarate. Oxalosuccinate <=> 2-Oxoglutarate + CO2 (R00268, EC 1.1.1.42). Catalysed by isocitrate dehydrogenase: PXC00_05900.
- (S)-Malate <=> Fumarate. (S)-Malate <=> Fumarate + H2O (R01082, EC 4.2.1.2). Catalysed by fumarate hydratase subunit alpha: PXC00_09880; fumarate hydratase subunit beta: PXC00_09795.
- D-Glucose 1-phosphate <=> alpha-D-Glucose 6-phosphate (R00959, EC 5.4.2.2). Catalysed by phosphoglucomutase: PXC00_01940, PXC00_13665.
- alpha-D-Glucose 6-phosphate <=> beta-D-Glucose 6-phosphate (R02739, EC 5.3.1.9). Catalysed by glucose-6-phosphate isomerase: PXC00_07405.
- alpha-D-Glucose 6-phosphate <=> beta-D-Fructose 6-phosphate (R02740, EC 5.3.1.9). Catalysed by glucose-6-phosphate isomerase: PXC00_07405.
- alpha-D-Glucose 6-phosphate <=> D-Fructose 6-phosphate (R13199, EC 5.3.1.9). Catalysed by glucose-6-phosphate isomerase: PXC00_07405.
- D-Glucose 1-phosphate <=> D-Glucose 6-phosphate (R08639, EC 5.4.2.2). Catalysed by phosphoglucomutase: PXC00_01940, PXC00_13665.
- D-Glucose 6-phosphate <=> D-Glucose. ATP + D-Glucose <=> ADP + D-Glucose 6-phosphate (R00299, EC 2.7.1.2). Catalysed by glucokinase: PXC00_01930, PXC00_03700.
- D-Glucose 6-phosphate <=> D-Fructose 6-phosphate (R00771, EC 5.3.1.9). Catalysed by glucose-6-phosphate isomerase: PXC00_07405.
- Starch <=> D-Glucose 1-phosphate. Starch + Orthophosphate <=> Amylose + D-Glucose 1-phosphate (R02111, EC 2.4.1.1). Catalysed by glycogen phosphorylase: PXC00_00290, PXC00_03775; 4-alpha-glucanotransferase: malQ (PXC00_03770).
- L-Homoserine <=> O-Succinyl-L-homoserine. Succinyl-CoA + L-Homoserine <=> CoA + O-Succinyl-L-homoserine (R01777, EC 2.3.1.46). Catalysed by homoserine O-succinyltransferase/O-acetyltransferase: metA (PXC00_04515).
- L-Threonine <=> Glycine. L-Threonine <=> Glycine + Acetaldehyde (R00751, EC 4.1.2.48). Catalysed by threonine aldolase: PXC00_01720.
- L-Threonine <=> 2-Oxobutanoate. L-Threonine <=> 2-Oxobutanoate + Ammonia (R00996, EC 4.3.1.19). Catalysed by threonine dehydratase: ilvA.
- Penicillin <=> 6-Aminopenicillanate. Penicillin + H2O <=> Carboxylate + 6-Aminopenicillanate (R02170, EC 3.5.1.11). Catalysed by penicillin V amidase: PXC00_07515.
- Aminofructose 6-phosphate <=> Iminoerythrose 4-phosphate. Aminofructose 6-phosphate + D-Ribose 5-phosphate <=> Iminoerythrose 4-phosphate + Sedoheptulose 7-phosphate (R06590, EC 2.2.1.1). Catalysed by transketolase: PXC00_07995, PXC00_08000.
- AMP <=> ADP. ATP + AMP <=> 2 ADP (R00127, EC 2.7.4.3). Catalysed by adenylate kinase: PXC00_01665.
- IMP <=> 1-(5'-Phosphoribosyl)-5-formamido-4-imidazolecarboxamide. IMP + H2O <=> 1-(5'-Phosphoribosyl)-5-formamido-4-imidazolecarboxamide (R01127, EC 3.5.4.10). Catalysed by phosphoribosylaminoimidazolecarboxamide formyltransferase / IMP cyclohydrolase: PXC00_08220; IMP cyclohydrolase: PXC00_08225.
- IMP <=> Xanthosine 5'-phosphate. IMP + NAD+ + H2O <=> Xanthosine 5'-phosphate + NADH + H+ (R01130, EC 1.1.1.205). Catalysed by IMP dehydrogenase: PXC00_14005.
- Xanthosine 5'-phosphate <=> Xanthine. Xanthosine 5'-phosphate + Diphosphate <=> Xanthine + 5-Phospho-alpha-D-ribose 1-diphosphate (R02142, EC 2.4.2.8). Catalysed by hypoxanthine phosphoribosyltransferase: hpt (PXC00_04970).
- Xanthosine <=> Xanthine. Xanthosine + Orthophosphate <=> Xanthine + alpha-D-Ribose 1-phosphate (R02297, EC 2.4.2.1). Catalysed by purine-nucleoside phosphorylase: PXC00_08995.
- L-Asparagine <=> L-Aspartate. L-Asparagine + H2O <=> L-Aspartate + Ammonia (R00485, EC 3.5.1.1). Catalysed by L-asparaginase: PXC00_06650.
- Sulfate <=> Adenylyl sulfate. ATP + Sulfate <=> Diphosphate + Adenylyl sulfate (R00529, EC 2.7.7.4). Catalysed by sulfate adenylyltransferase subunit 1: PXC00_10950; sulfate adenylyltransferase subunit 2: cysD (PXC00_10955).
- L-Asparagine <=> L-Aspartate. ATP + L-Aspartate + L-Glutamine + H2O <=> AMP + Diphosphate + L-Asparagine + L-Glutamate (R00578, EC 6.3.5.4). Catalysed by asparagine synthase (glutamine-hydrolysing): asnB (PXC00_07925).
- (S)-Lactate <=> Pyruvate. (S)-Lactate + NAD+ <=> Pyruvate + NADH + H+ (R00703, EC 1.1.1.27). Catalysed by L-lactate dehydrogenase: PXC00_02200, PXC00_05400.
- Ethanol <=> Acetaldehyde. Ethanol + NAD+ <=> Acetaldehyde + NADH + H+ (R00754, EC 1.1.1.1). Catalysed by alcohol dehydrogenase: PXC00_07825.
- 5-Phosphoribosylamine <=> 5-Phospho-alpha-D-ribose 1-diphosphate. 5-Phosphoribosylamine + Diphosphate + L-Glutamate <=> L-Glutamine + 5-Phospho-alpha-D-ribose 1-diphosphate + H2O (R01072, EC 2.4.2.14). Catalysed by amidophosphoribosyltransferase: purF (PXC00_05590).
- L-Leucine <=> 4-Methyl-2-oxopentanoate. L-Leucine + 2-Oxoglutarate <=> 4-Methyl-2-oxopentanoate + L-Glutamate (R01090, EC 2.6.1.42). Catalysed by branched-chain amino acid aminotransferase: PXC00_05520.
- Butanoyl-CoA <=> Crotonoyl-CoA. Butanoyl-CoA + FAD <=> FADH2 + Crotonoyl-CoA (R01175, EC 1.3.8.1). Catalysed by butyryl-CoA dehydrogenase: PXC00_01415, PXC00_04680.
- alpha-D-Glucose <=> beta-D-Glucose (R01602, EC 5.1.3.3). Catalysed by aldose 1-epimerase: PXC00_03695.
- beta-D-Glucose <=> beta-D-Glucose 6-phosphate. ATP + beta-D-Glucose <=> ADP + beta-D-Glucose 6-phosphate (R01600, EC 2.7.1.2). Catalysed by glucokinase: PXC00_01930, PXC00_03700.
- Apo-[acyl-carrier protein] <=> Acyl-carrier protein. CoA + Apo-[acyl-carrier protein] <=> Adenosine 3',5'-bisphosphate + Acyl-carrier protein (R01625, EC 2.7.8.7). Catalysed by holo-[acyl-carrier protein] synthase: acpS (PXC00_08185).
- alpha-D-Glucose <=> alpha-D-Glucose 6-phosphate. ATP + alpha-D-Glucose <=> ADP + alpha-D-Glucose 6-phosphate (R01786, EC 2.7.1.2). Catalysed by glucokinase: PXC00_01930, PXC00_03700.
- N-Acetylornithine <=> N-Acetyl-L-glutamate 5-semialdehyde. N-Acetylornithine + 2-Oxoglutarate <=> N-Acetyl-L-glutamate 5-semialdehyde + L-Glutamate (R02283, EC 2.6.1.11). Catalysed by acetylornithine/N-succinyldiaminopimelate aminotransferase: PXC00_13255.
- Bilirubin beta-diglucuronide <=> D-Urobilinogen. Bilirubin beta-diglucuronide + 2 H2O + 3 Reduced acceptor <=> D-Urobilinogen + 2 D-Glucuronate + 3 Acceptor (R04979, EC 3.2.1.31). Catalysed by beta-glucuronidase: uidA (PXC00_04425).
- Prunasin <=> Mandelonitrile. Prunasin + H2O <=> Mandelonitrile + D-Glucose (R02558, EC 3.2.1.21). Catalysed by beta-glucosidase: PXC00_01080, PXC00_01100, PXC00_01850, PXC00_02640, PXC00_10370; beta-glucosidase: PXC00_01920, PXC00_02090, PXC00_02255.
- Prunasin <=> Amygdalin. Prunasin + D-Glucose <=> Amygdalin + H2O (R02985, EC 3.2.1.21). Catalysed by beta-glucosidase: PXC00_01080, PXC00_01100, PXC00_01850, PXC00_02640, PXC00_10370; beta-glucosidase: PXC00_01920, PXC00_02090, PXC00_02255.
- (S)-3-Hydroxybutanoyl-CoA <=> Crotonoyl-CoA. (S)-3-Hydroxybutanoyl-CoA <=> Crotonoyl-CoA + H2O (R03026, EC 4.2.1.150). Catalysed by short-chain-enoyl-CoA hydratase: PXC00_04670.
- (S)-2-Methylbutanoyl-CoA <=> 2-Methylbut-2-enoyl-CoA. (S)-2-Methylbutanoyl-CoA + Acceptor <=> 2-Methylbut-2-enoyl-CoA + Reduced acceptor (R03172, EC 1.3.8.1). Catalysed by butyryl-CoA dehydrogenase: PXC00_01415, PXC00_04680.
- 5-Phosphoribosylamine <=> 5'-Phosphoribosylglycinamide. ATP + 5-Phosphoribosylamine + Glycine <=> ADP + Orthophosphate + 5'-Phosphoribosylglycinamide (R04144, EC 6.3.4.13). Catalysed by phosphoribosylamine---glycine ligase: purD (PXC00_08215).
- 5'-Phosphoribosylglycinamide <=> 5'-Phosphoribosyl-N-formylglycinamide. 10-Formyltetrahydrofolate + 5'-Phosphoribosylglycinamide <=> Tetrahydrofolate + 5'-Phosphoribosyl-N-formylglycinamide (R04325, EC 2.1.2.2). Catalysed by phosphoribosylglycinamide formyltransferase 1: purN (PXC00_08230).
- 5'-Phosphoribosyl-N-formylglycinamide <=> 2-(Formamido)-N1-(5'-phosphoribosyl)acetamidine. ATP + 5'-Phosphoribosyl-N-formylglycinamide + L-Glutamine + H2O <=> ADP + Orthophosphate + 2-(Formamido)-N1-(5'-phosphoribosyl)acetamidine + L-Glutamate (R04463, EC 6.3.5.3). Catalysed by phosphoribosylformylglycinamidine synthase: PXC00_09085.
- 2-(Formamido)-N1-(5'-phosphoribosyl)acetamidine <=> Aminoimidazole ribotide. ATP + 2-(Formamido)-N1-(5'-phosphoribosyl)acetamidine <=> ADP + Orthophosphate + Aminoimidazole ribotide (R04208, EC 6.3.3.1). Catalysed by phosphoribosylformylglycinamidine cyclo-ligase: purM (PXC00_08235).
- 5-Carboxyamino-1-(5-phospho-D-ribosyl)imidazole <=> 1-(5-Phospho-D-ribosyl)-5-amino-4-imidazolecarboxylate (R07405, EC 5.4.99.18). Catalysed by 5-(carboxyamino)imidazole ribonucleotide mutase: purE (PXC00_08240).
- 1-(5-Phospho-D-ribosyl)-5-amino-4-imidazolecarboxylate <=> 1-(5'-Phosphoribosyl)-5-amino-4-(N-succinocarboxamide)-imidazole. ATP + 1-(5-Phospho-D-ribosyl)-5-amino-4-imidazolecarboxylate + L-Aspartate <=> ADP + Orthophosphate + 1-(5'-Phosphoribosyl)-5-amino-4-(N-succinocarboxamide)-imidazole (R04591, EC 6.3.2.6). Catalysed by phosphoribosylaminoimidazole-succinocarboxamide synthase: PXC00_05585.
- 1-(5'-Phosphoribosyl)-5-amino-4-(N-succinocarboxamide)-imidazole <=> 1-(5'-Phosphoribosyl)-5-amino-4-imidazolecarboxamide. 1-(5'-Phosphoribosyl)-5-amino-4-(N-succinocarboxamide)-imidazole <=> Fumarate + 1-(5'-Phosphoribosyl)-5-amino-4-imidazolecarboxamide (R04559, EC 4.3.2.2). Catalysed by adenylosuccinate lyase: purB (PXC00_05595).
- 1-(5'-Phosphoribosyl)-5-amino-4-imidazolecarboxamide <=> 1-(5'-Phosphoribosyl)-5-formamido-4-imidazolecarboxamide. 10-Formyltetrahydrofolate + 1-(5'-Phosphoribosyl)-5-amino-4-imidazolecarboxamide <=> Tetrahydrofolate + 1-(5'-Phosphoribosyl)-5-formamido-4-imidazolecarboxamide (R04560, EC 2.1.2.3). Catalysed by phosphoribosylaminoimidazolecarboxamide formyltransferase / IMP cyclohydrolase: PXC00_08220.
- UDP-glucose <=> D-Glucose 1-phosphate. UTP + D-Glucose 1-phosphate <=> Diphosphate + UDP-glucose (R00289, EC 2.7.7.9). Catalysed by UTP--glucose-1-phosphate uridylyltransferase: PXC00_07485.
- D-Fructose <=> D-Fructose 6-phosphate. ATP + D-Fructose <=> ADP + D-Fructose 6-phosphate (R00760, EC 2.7.1.4). Catalysed by fructokinase: PXC00_01145.
- Sucrose <=> D-Fructose. Sucrose + H2O <=> D-Fructose + D-Glucose (R00801, EC 3.2.1.26). Catalysed by beta-fructofuranosidase: PXC00_01085.
- Sinigrin-6-phosphate + H2O <=> Allyl isothiocyanate + Sulfate + D-Glucose 6-phosphate (R13792, EC 3.2.1.86). Catalysed by 6-phospho-beta-glucosidase: PXC00_00950.

Other genes on the map:
- ppdK (PXC00_00080): pyruvate, phosphate dikinase [K01006; EC 2.7.9.1]
- plsX (PXC00_05980): phosphate acyltransferase PlsX [K03621; EC 2.3.1.274]

The pathway described above: Biosynthesis of secondary metabolites - Caproicibacterium argilliputei
KEGG pathway carl01110

Modules complete in this genome:
- Lysine biosynthesis, DAP aminotransferase pathway, aspartate => lysine (M00527)
- Valine/isoleucine biosynthesis, pyruvate => valine / 2-oxobutanoate => isoleucine (M00019)
- Cysteine biosynthesis, serine => cysteine (M00021)
- Tryptophan biosynthesis, chorismate => tryptophan (M00023)
- Histidine biosynthesis, PRPP => histidine (M00026)
- Threonine biosynthesis, aspartate => homoserine => threonine (M00018)
- Leucine biosynthesis, 2-oxoisovalerate => 2-oxoisocaproate (M00432)

Related pathways:
- Glycolysis / Gluconeogenesis; Citrate cycle (TCA cycle); Pentose phosphate pathway; Ascorbate and aldarate metabolism; Ubiquinone and other terpenoid-quinone biosynthesis; Arginine biosynthesis; Purine metabolism; Alanine, aspartate and glutamate metabolism; Glycine, serine and threonine metabolism; Monobactam biosynthesis; Cysteine and methionine metabolism; Valine, leucine and isoleucine degradation; Valine, leucine and isoleucine biosynthesis; Lysine biosynthesis; Penicillin and cephalosporin biosynthesis; Carbapenem biosynthesis; Histidine metabolism; Tryptophan metabolism; Phenylalanine, tyrosine and tryptophan biosynthesis; Novobiocin biosynthesis; Phosphonate and phosphinate metabolism; Cyanoamino acid metabolism; Starch and sucrose metabolism; Streptomycin biosynthesis; Glycerophospholipid metabolism; Glyoxylate and dicarboxylate metabolism; Butanoate metabolism; Riboflavin metabolism; Pantothenate and CoA biosynthesis; Porphyrin metabolism; Terpenoid backbone biosynthesis; Biosynthesis of various plant secondary metabolites
